328812.163 (emmamglass/ProbioticsAndWomensHealth): Streptomycin biosynthesis
Organism: Parabacteroides goldsteinii
8 reactions and 35 genes.
The model file names no subsystems; reactions are grouped by the subsystem or pathway that their identifiers have in BiGG, VMH, KEGG or MetaCyc, so a group may be only a fragment of its pathway.
Identifiers like halr:EFA46_009355 are KEGG genes, often of other species, which seem to stand in for this genome's matching genes.

1. Dttp:Alpha-D-Glucose-1-Phosphate Thymidylyltransferase, EC 2.7.7.24
   Glucose-1-phosphate + TTP <-> dTDPglucose + PPi  (cytosol)
   Genes: halr:EFA46_009355 or xyl:ET495_09035 or pdi:BDI_0650 or osp:Odosp_3014 or bdh:GV66_12655

2. Dtdp-Glucose 4,6-Dehydratase, EC 4.2.1.46
   dTDPglucose -> H2O + dTDP-4-oxo-6-deoxy-D-glucose  (cytosol)
   Genes: fsu:Fisuc_0778 or osp:Odosp_3019 or pdi:BDI_1834

3. dTDP-4-dehydro-6-deoxy-D-glucose 3,5-epimerase, EC 5.1.3.13
   dTDP-4-oxo-6-deoxy-D-glucose <-> dTDP-4-oxo-L-rhamnose  (cytosol)
   Genes: bvu:BVU_2403 or osp:Odosp_3017 or pdi:BDI_1833

4. Dtdp-4-Dehydrorhamnose Reductase, EC 1.1.1.133
   NADPH + H+ + dTDP-4-oxo-L-rhamnose <-> dTDP-rhamnose + NADP  (cytosol)
   Genes: bxy:BXY_03030 or parc:CI960_18805 or bfr:BF2195 or bdh:GV66_11405

5. Hexokinase, EC 2.7.1.1, 2.7.1.2
   ATP + D-Glucose <-> ADP + H+ + D-glucose-6-phosphate  (cytosol)
   Genes: fpei:C4N17_02575 or pdi:BDI_3589 or myl:C3E77_01360 or parc:CI960_06515 or pdi:BDI_1250 or pdi:BDI_3292

6. 1D-myo-inositol-3-phosphate lyase (isomerizing), EC 5.5.1.4
   6-O-phosphonato-alpha-D-glucopyranose -> Inositol 3-phosphate  (cytosol)
   Genes: bcac:CGC64_15885

7. Myo-Inositol-1(Or 4)-Monophosphatase, EC 3.1.3.25
   Inositol 3-phosphate + H2O -> Phosphate + L-Inositol  (cytosol)
   Genes: pdi:BDI_2667 or eat:EAT1b_2794

8. myo-Inositol:NAD+ 2-oxidoreductase, EC 1.1.1.18
   L-Inositol + NAD <-> 2-Inosose + NADH + H+  (cytosol)
   Genes: eol:Emtol_4141 or pdi:BDI_1154 or gim:F1728_28710 or dori:FH5T_09235 or saci:Sinac_5086 or pmuc:ING2E5A_0168 or run:DR864_20120 or gim:F1728_21700 or plh:VT85_08435 or agd:FRZ59_07460 or bvo:Pan97_45530

Genes: eol:Emtol_4141, pdi:BDI_1154, gim:F1728_28710, dori:FH5T_09235, saci:Sinac_5086, pmuc:ING2E5A_0168, run:DR864_20120, gim:F1728_21700, plh:VT85_08435, agd:FRZ59_07460, bvo:Pan97_45530, pdi:BDI_2667, eat:EAT1b_2794, halr:EFA46_009355, xyl:ET495_09035, pdi:BDI_0650, osp:Odosp_3014, bdh:GV66_12655, bvu:BVU_2403, osp:Odosp_3017, pdi:BDI_1833, fpei:C4N17_02575, pdi:BDI_3589, myl:C3E77_01360, parc:CI960_06515, pdi:BDI_1250, pdi:BDI_3292, bxy:BXY_03030, parc:CI960_18805, bfr:BF2195, bdh:GV66_11405, bcac:CGC64_15885, fsu:Fisuc_0778, osp:Odosp_3019, pdi:BDI_1834